Porphyrin metabolism - Listeria monocytogenes N53-1 (serotype 1/2a)
KEGG pathway lmob00860
Organism: Listeria monocytogenes N53-1 (serotype 1/2a) (Prokaryotes > Bacteria > Bacilli > Listeria)
The steps and any description are KEGG's general ones. This genome's genes are matched to them by orthology.
Class: Metabolism > Metabolism of cofactors and vitamins

[Cobalamin biosynthesis, anaerobic, uroporphyrinogen III => sirohydrochlorin => cobyrinate a,c-diamide (module M00924, partly present)]
Step 1: Uroporphyrinogen III => Precorrin 2. 2 S-Adenosyl-L-methionine + Uroporphyrinogen III <=> 2 S-Adenosyl-L-homocysteine + Precorrin 2 (R03194, EC 2.1.1.107). Catalysed by uroporphyrinogen III methyltransferase / synthase: BN419_1408.
Step 2: Precorrin 2 => Sirohydrochlorin. Precorrin 2 + NAD+ <=> Sirohydrochlorin + NADH + H+ (R03947, EC 1.3.1.76). Catalysed by precorrin-2 dehydrogenase: BN419_1338.
Step 3: Sirohydrochlorin => Cobalt-sirohydrochlorin. Sirohydrochlorin + Cobalt ion <=> Cobalt-sirohydrochlorin + 2 H+ (R05807, EC 4.99.1.3). Catalysed by sirohydrochlorin cobaltochelatase: BN419_1409.
Step 4: Cobalt-sirohydrochlorin => Cobalt-factor III. Cobalt-sirohydrochlorin + S-Adenosyl-L-methionine <=> Cobalt-factor III + S-Adenosyl-L-homocysteine (R05808, EC 2.1.1.151). Catalysed by precorrin-2/cobalt-factor-2 C20-methyltransferase: BN419_1410.
Step 5: Cobalt-factor III => Cobalt-precorrin 4. S-Adenosyl-L-methionine + Cobalt-factor III + Reduced acceptor <=> S-Adenosyl-L-homocysteine + Cobalt-precorrin 4 + Acceptor (R11580, EC 2.1.1.272). Catalysed by precorrin-3B C17-methyltransferase / cobalt-factor III methyltransferase: BN419_1404.
Step 6: Cobalt-precorrin 4 => Cobalt-precorrin 5A. Cobalt-precorrin 4 + S-Adenosyl-L-methionine <=> Cobalt-precorrin 5A + S-Adenosyl-L-homocysteine (R05810, EC 2.1.1.271). Catalysed by precorrin-4/cobalt-precorrin-4 C11-methyltransferase: BN419_1402.
Step 7: Cobalt-precorrin 5A => Cobalt-precorrin 5B. Cobalt-precorrin 5A + H2O <=> Cobalt-precorrin 5B + Acetaldehyde (R07772, EC 3.7.1.12). Catalysed by cobalt-precorrin 5A hydrolase: BN419_1403.
Step 8: Cobalt-precorrin 5B => Cobalt-precorrin 6. Cobalt-precorrin 5B + S-Adenosyl-L-methionine <=> Cobalt-precorrin 6 + S-Adenosyl-L-homocysteine (R07773, EC 2.1.1.195). Catalysed by cobalt-precorrin-5B (C1)-methyltransferase: BN419_1399.
Step 9: Cobalt-precorrin 6 => Cobalt-dihydro-precorrin 6. Reaction R05812. No gene is listed for this step.
Step 10: Cobalt-dihydro-precorrin 6 => Cobalt-precorrin 7. Cobalt-dihydro-precorrin 6 + S-Adenosyl-L-methionine <=> Cobalt-precorrin 7 + S-Adenosyl-L-homocysteine + CO2 (R07774, EC 2.1.1.196). Catalysed by cobalt-precorrin-6B (C15)-methyltransferase: BN419_1401.
Step 11: Cobalt-precorrin 7 => Cobalt-precorrin 8. Cobalt-precorrin 7 + S-Adenosyl-L-methionine <=> Cobalt-precorrin 8 + S-Adenosyl-L-homocysteine (R07775, EC 2.1.1.289). Catalysed by cobalt-precorrin-7 (C5)-methyltransferase: BN419_1400.
Step 12: Cobalt-precorrin 8 <=> Cobyrinate (R05814, EC 5.4.99.60). Catalysed by precorrin-8X/cobalt-precorrin-8 methylmutase: BN419_1398.
Step 13: Cobyrinate => Cob(II)yrinate a,c diamide. Reaction R05815. No gene is listed for this step.

[Cobalamin biosynthesis, cobyrinate a,c-diamide => cobalamin (module M00122, partly present)]
Step 1: Cob(II)yrinate a,c diamide => Adenosyl cobyrinate a,c diamide. 2 ATP + 2 Cob(II)yrinate a,c diamide + [Reduced NADPH---hemoprotein reductase] <=> 2 Triphosphate + 2 Adenosyl cobyrinate a,c diamide + [Oxidized NADPH---hemoprotein reductase] (R12184, EC 2.5.1.17). Catalysed by cob(I)alamin adenosyltransferase: BN419_1417.
Step 2: Adenosyl cobyrinate a,c diamide => Adenosyl cobyrinate hexaamide. Adenosyl cobyrinate a,c diamide + 4 L-Glutamine + 4 ATP + 4 H2O <=> Adenosyl cobyrinate hexaamide + 4 L-Glutamate + 4 Orthophosphate + 4 ADP (R05225, EC 6.3.5.10). Catalysed by adenosylcobyric acid synthase: BN419_1416.
Step 3: Adenosyl cobyrinate hexaamide => Adenosyl cobinamide. ATP + Adenosyl cobyrinate hexaamide + (R)-1-Aminopropan-2-ol <=> ADP + Orthophosphate + Adenosyl cobinamide (R07302, EC 6.3.1.10). Catalysed by adenosylcobinamide-phosphate synthase: BN419_1396.
Step 4: Adenosyl cobinamide => Adenosyl cobinamide phosphate. Adenosyl cobinamide + ATP <=> Adenosyl cobinamide phosphate + ADP (R05221, EC 2.7.1.156). Catalysed by adenosylcobinamide kinase / adenosylcobinamide-phosphate guanylyltransferase: BN419_1344. Alternatively: Adenosyl cobinamide + GTP <=> Adenosyl cobinamide phosphate + GDP (R06558, EC 2.7.1.156). Catalysed by adenosylcobinamide kinase / adenosylcobinamide-phosphate guanylyltransferase: BN419_1344.
* Alternative to steps 3-4: Adenosyl cobyrinate hexaamide => Adenosyl cobinamide phosphate. Adenosyl cobyrinate hexaamide + D-1-Aminopropan-2-ol O-phosphate + ATP <=> Adenosyl cobinamide phosphate + ADP + Orthophosphate (R06529, EC 6.3.1.10). Catalysed by adenosylcobinamide-phosphate synthase: BN419_1396.
Step 5: Adenosyl cobinamide phosphate => Adenosine-GDP-cobinamide. Adenosyl cobinamide phosphate + GTP <=> Adenosine-GDP-cobinamide + Diphosphate (R05222, EC 2.7.7.62). Catalysed by adenosylcobinamide kinase / adenosylcobinamide-phosphate guanylyltransferase: BN419_1344.
Step 6: New starting compound: Dimethylbenzimidazole => N1-(5-Phospho-alpha-D-ribosyl)-5,6-dimethylbenzimidazole. Reaction R04148. No gene is listed for this step.
Step 7: N1-(5-Phospho-alpha-D-ribosyl)-5,6-dimethylbenzimidazole => alpha-Ribazole. N1-(5-Phospho-alpha-D-ribosyl)-5,6-dimethylbenzimidazole + H2O <=> alpha-Ribazole + Orthophosphate (R04594, EC 3.1.3.73). Catalysed by alpha-ribazole phosphatase: BN419_1346.
Step 8: Adenosine-GDP-cobinamide + alpha-Ribazole => Cobamide coenzyme. Cobamide coenzyme + GMP <=> Adenosine-GDP-cobinamide + alpha-Ribazole (R05223, EC 2.7.8.26). Catalysed by adenosylcobinamide-GDP ribazoletransferase: BN419_1345.

[Heme biosynthesis, bacteria, glutamyl-tRNA => coproporphyrin III => heme (module M00926, partly present)]
Step 1: L-Glutamyl-tRNA(Glu) => (S)-4-Amino-5-oxopentanoate. L-Glutamyl-tRNA(Glu) + NADPH + H+ <=> (S)-4-Amino-5-oxopentanoate + tRNA(Glu) + NADP+ (R04109, EC 1.2.1.70). Catalysed by glutamyl-tRNA reductase: BN419_1817.
Step 2: (S)-4-Amino-5-oxopentanoate => 5-Aminolevulinate. 5-Aminolevulinate <=> (S)-4-Amino-5-oxopentanoate (R02272, EC 5.4.3.8). Catalysed by glutamate-1-semialdehyde 2,1-aminomutase: BN419_1813, BN419_2022.
Step 3: 5-Aminolevulinate => Porphobilinogen. 2 5-Aminolevulinate <=> Porphobilinogen + 2 H2O (R00036, EC 4.2.1.24). Catalysed by porphobilinogen synthase: BN419_1814.
Step 4: Porphobilinogen => Hydroxymethylbilane. 4 Porphobilinogen + H2O <=> Hydroxymethylbilane + 4 Ammonia (R00084, EC 2.5.1.61). Catalysed by hydroxymethylbilane synthase: BN419_1816.
Step 5: Hydroxymethylbilane => Uroporphyrinogen III. Hydroxymethylbilane <=> Uroporphyrinogen III + H2O (R03165, EC 4.2.1.75). Catalysed by uroporphyrinogen-III synthase: BN419_1815; uroporphyrinogen III methyltransferase / synthase: BN419_1408.
Step 6: Uroporphyrinogen III => Coproporphyrinogen III. Uroporphyrinogen III <=> Coproporphyrinogen III + 4 CO2 (R03197, EC 4.1.1.37). Catalysed by uroporphyrinogen decarboxylase: BN419_2666.
Step 7: Coproporphyrinogen III => Coproporphyrin III. Reaction R04178. No gene is listed for this step.
Step 8: Coproporphyrin III => Fe-coproporphyrin III. Fe-coproporphyrin III + 2 H+ <=> Coproporphyrin III + Fe2+ (R11329, EC 4.99.1.9). Catalysed by protoporphyrin/coproporphyrin ferrochelatase: BN419_2665.
Step 9: Fe-coproporphyrin III => Heme. Fe-coproporphyrin III + 2 Hydrogen peroxide <=> Heme + 2 CO2 + 4 H2O (R11522, EC 1.3.98.5). Catalysed by hydrogen peroxide-dependent heme synthase: BN419_2550.

[Further reactions]
* Precorrin 2 => Precorrin 3A. S-Adenosyl-L-methionine + Precorrin 2 <=> S-Adenosyl-L-homocysteine + Precorrin 3A + H+ (R03948, EC 2.1.1.130). Catalysed by precorrin-2/cobalt-factor-2 C20-methyltransferase: BN419_1410.
* Precorrin 3B => Precorrin 4. S-Adenosyl-L-methionine + Precorrin 3B <=> S-Adenosyl-L-homocysteine + Precorrin 4 (R05180, EC 2.1.1.131). Catalysed by precorrin-3B C17-methyltransferase / cobalt-factor III methyltransferase: BN419_1404.
* Precorrin 4 => Precorrin 5. S-Adenosyl-L-methionine + Precorrin 4 <=> S-Adenosyl-L-homocysteine + Precorrin 5 (R05181, EC 2.1.1.133). Catalysed by precorrin-4/cobalt-precorrin-4 C11-methyltransferase: BN419_1402.
* Precorrin 8X <=> Hydrogenobyrinate (R05177, EC 5.4.99.61). Catalysed by precorrin-8X/cobalt-precorrin-8 methylmutase: BN419_1398.
* Protoporphyrin => Heme. Protoporphyrin + Fe2+ <=> Heme + 2 H+ (R00310, EC 4.98.1.1). Catalysed by protoporphyrin/coproporphyrin ferrochelatase: BN419_2665.
* Cob(I)yrinate a,c diamide => Adenosyl cobyrinate a,c diamide. Cob(I)yrinate a,c diamide + ATP <=> Adenosyl cobyrinate a,c diamide + Triphosphate (R05220, EC 2.5.1.17). Catalysed by cob(I)alamin adenosyltransferase: BN419_1417.
* Uroporphyrinogen I => Coproporphyrinogen I. Uroporphyrinogen I <=> Coproporphyrinogen I + 4 CO2 (R04972, EC 4.1.1.37). Catalysed by uroporphyrinogen decarboxylase: BN419_2666.
* Heme => Heme O. Heme + H2O + trans,trans-Farnesyl diphosphate <=> Heme O + Diphosphate (R07411, EC 2.5.1.141). Catalysed by heme o synthase: BN419_2478.
* Heme => 5-Oxo-delta-bilirubin + Fe2+. Heme + 5 Reduced acceptor + 4 Oxygen <=> 5-Oxo-delta-bilirubin + Fe2+ + Formaldehyde + 5 Acceptor + 4 H2O (R10468, EC 1.14.99.48). Catalysed by heme oxygenase (staphylobilin-producing): BN419_0559.
* Cob(I)alamin => Cobamide coenzyme. ATP + Cob(I)alamin <=> Triphosphate + Cobamide coenzyme (R01492, EC 2.5.1.154, 2.5.1.17). Catalysed by cob(I)alamin adenosyltransferase: BN419_1417; ethanolamine utilization cobalamin adenosyltransferase: BN419_1383.
* L-Threonine => L-Threonine O-3-phosphate. L-Threonine + ATP <=> L-Threonine O-3-phosphate + ADP (R06531, EC 2.7.1.177). Catalysed by L-threonine kinase: BN419_1371.
* L-Threonine O-3-phosphate => D-1-Aminopropan-2-ol O-phosphate. L-Threonine O-3-phosphate <=> D-1-Aminopropan-2-ol O-phosphate + CO2 (R06530, EC 4.1.1.81). Catalysed by threonine-phosphate decarboxylase: BN419_1370.
* Cobinamide => Adenosyl cobinamide. ATP + Cobinamide <=> Triphosphate + Adenosyl cobinamide (R07268, EC 2.5.1.17). Catalysed by cob(I)alamin adenosyltransferase: BN419_1417.
